Pathway: Citrate cycle (TCA cycle) - Leifsonia xyli subsp. cynodontis DSM 46306
KEGG pathway lxy00020
Organism: Leifsonia xyli subsp. cynodontis DSM 46306 (Prokaryotes > Bacteria > Actinomycetota > Leifsonia)
Genes are placed on KEGG's reference pathway by orthology. The organism may not use every step.
Class: Metabolism > Carbohydrate metabolism

## Citrate cycle (TCA cycle, Krebs cycle) (module M00009, complete in this genome)
(1) Acetyl-CoA + Oxaloacetate <=> Citrate. Citrate + CoA <=> Acetyl-CoA + H2O + Oxaloacetate (R00351, EC 2.3.3.1). Catalysed by citrate synthase: O159_18720.
(2) Citrate <=> Isocitrate. Citrate <=> cis-Aconitate + H2O (R01325, EC 4.2.1.3). Catalysed by aconitate hydratase: O159_11190. Then: Isocitrate <=> cis-Aconitate + H2O (R01900, EC 4.2.1.3). Catalysed by aconitate hydratase: O159_11190. Alternatively: Citrate <=> Isocitrate (R01324, EC 4.2.1.3). Catalysed by aconitate hydratase: O159_11190.
(3) Isocitrate => 2-Oxoglutarate. Isocitrate + NADP+ <=> Oxalosuccinate + NADPH + H+ (R01899, EC 1.1.1.42). Catalysed by isocitrate dehydrogenase: O159_05770. Then: Oxalosuccinate <=> 2-Oxoglutarate + CO2 (R00268, EC 1.1.1.42). Catalysed by isocitrate dehydrogenase: O159_05770. Alternatively: Isocitrate + NADP+ <=> 2-Oxoglutarate + CO2 + NADPH + H+ (R00267, EC 1.1.1.42). Catalysed by isocitrate dehydrogenase: O159_05770.
(4) 2-Oxoglutarate + Enzyme N6-(lipoyl)lysine => [Dihydrolipoyllysine-residue succinyltransferase] S-succinyldihydrolipoyllysine. 2-Oxoglutarate + Thiamin diphosphate <=> 3-Carboxy-1-hydroxypropyl-ThPP + CO2 (R00621, EC 1.2.4.2). Catalysed by multifunctional 2-oxoglutarate metabolism enzyme: O159_22170. Then: 3-Carboxy-1-hydroxypropyl-ThPP + Enzyme N6-(lipoyl)lysine <=> [Dihydrolipoyllysine-residue succinyltransferase] S-succinyldihydrolipoyllysine + Thiamin diphosphate (R03316, EC 1.2.4.2). Catalysed by multifunctional 2-oxoglutarate metabolism enzyme: O159_22170. Alternatively: 2-Oxoglutarate + Enzyme N6-(lipoyl)lysine <=> [Dihydrolipoyllysine-residue succinyltransferase] S-succinyldihydrolipoyllysine + CO2 (R01700, EC 1.2.4.2). Catalysed by multifunctional 2-oxoglutarate metabolism enzyme: O159_22170.
(5) [Dihydrolipoyllysine-residue succinyltransferase] S-succinyldihydrolipoyllysine <=> Succinyl-CoA + Enzyme N6-(dihydrolipoyl)lysine. Succinyl-CoA + Enzyme N6-(dihydrolipoyl)lysine <=> CoA + [Dihydrolipoyllysine-residue succinyltransferase] S-succinyldihydrolipoyllysine (R02570, EC 2.3.1.61). Catalysed by multifunctional 2-oxoglutarate metabolism enzyme: O159_22170.
(6) Enzyme N6-(dihydrolipoyl)lysine <=> Enzyme N6-(lipoyl)lysine. Enzyme N6-(dihydrolipoyl)lysine + NAD+ <=> Enzyme N6-(lipoyl)lysine + NADH + H+ (R07618, EC 1.8.1.4). Catalysed by dihydrolipoyl dehydrogenase: O159_15750.
(7) Succinyl-CoA <=> Succinate. ATP + Succinate + CoA <=> ADP + Orthophosphate + Succinyl-CoA (R00405, EC 6.2.1.5). Catalysed by succinyl-CoA synthetase alpha subunit: O159_05590; succinyl-CoA synthetase beta subunit: O159_05580.
(8) Succinate <=> Fumarate. Quinone + Succinate <=> Hydroquinone + Fumarate (R02164, EC 1.3.5.1). Catalysed by succinate dehydrogenase flavoprotein subunit: O159_04600; succinate dehydrogenase iron-sulfur subunit: O159_04590; succinate dehydrogenase cytochrome b subunit: O159_04620; succinate dehydrogenase membrane anchor subunit: O159_04610.
(9) Fumarate <=> (S)-Malate. (S)-Malate <=> Fumarate + H2O (R01082, EC 4.2.1.2). Catalysed by fumarate hydratase, class II: O159_19280.
(10) (S)-Malate => Oxaloacetate. (S)-Malate + Quinone <=> Oxaloacetate + Hydroquinone (R00361, EC 1.1.5.4). Catalysed by malate dehydrogenase (quinone): O159_23890.

## Pyruvate oxidation, pyruvate => acetyl-CoA (module M00307, complete in this genome)
(1) Pyruvate + Thiamin diphosphate => 2-(alpha-Hydroxyethyl)thiamine diphosphate. Pyruvate + Thiamin diphosphate <=> 2-(alpha-Hydroxyethyl)thiamine diphosphate + CO2 (R00014, EC 1.2.4.1). Catalysed by pyruvate dehydrogenase E1 component: O159_13720.
(2) 2-(alpha-Hydroxyethyl)thiamine diphosphate + Enzyme N6-(lipoyl)lysine <=> [Dihydrolipoyllysine-residue acetyltransferase] S-acetyldihydrolipoyllysine + Thiamin diphosphate (R03270, EC 1.2.4.1). Catalysed by pyruvate dehydrogenase E1 component: O159_13720.
(3) [Dihydrolipoyllysine-residue acetyltransferase] S-acetyldihydrolipoyllysine <=> Acetyl-CoA + Enzyme N6-(dihydrolipoyl)lysine. Acetyl-CoA + Enzyme N6-(dihydrolipoyl)lysine <=> CoA + [Dihydrolipoyllysine-residue acetyltransferase] S-acetyldihydrolipoyllysine (R02569, EC 2.3.1.12). Catalysed by pyruvate dehydrogenase E2 component (dihydrolipoyllysine-residue acetyltransferase): O159_15760.
  Alternative to steps 1-3: Pyruvate => Acetyl-CoA. Pyruvate + CoA + NAD+ <=> Acetyl-CoA + CO2 + NADH + H+ (R00209, EC 1.2.1.104). Catalysed by pyruvate dehydrogenase E1 component: O159_13720; dihydrolipoyl dehydrogenase: O159_15750; pyruvate dehydrogenase E2 component (dihydrolipoyllysine-residue acetyltransferase): O159_15760.
(4) Enzyme N6-(dihydrolipoyl)lysine <=> Enzyme N6-(lipoyl)lysine. Reaction R07618 (O159_15750), as in step 6 of module M00009.

## Further reactions
  Oxaloacetate => Phosphoenolpyruvate. GTP + Oxaloacetate <=> GDP + Phosphoenolpyruvate + CO2 (R00431, EC 4.1.1.32). Catalysed by phosphoenolpyruvate carboxykinase (GTP): O159_04360.
  Oxaloacetate => Phosphoenolpyruvate. ITP + Oxaloacetate <=> IDP + Phosphoenolpyruvate + CO2 (R00726, EC 4.1.1.32). Catalysed by phosphoenolpyruvate carboxykinase (GTP): O159_04360.
  Pyruvate => Oxaloacetate. ATP + Pyruvate + HCO3- <=> ADP + Orthophosphate + Oxaloacetate (R00344, EC 6.4.1.1). Catalysed by pyruvate carboxylase: O159_16500.

## Modules complete in this genome
  Citrate cycle, first carbon oxidation, oxaloacetate => 2-oxoglutarate (M00010)
  Citrate cycle, second carbon oxidation, 2-oxoglutarate => oxaloacetate (M00011)
  Gluconeogenesis, oxaloacetate => fructose-6P (M00003)
  Citrate cycle (TCA cycle, Krebs cycle) (M00009)
  Pyruvate oxidation, pyruvate => acetyl-CoA (M00307)
  Methylcitrate cycle (M00982)
